One subsystem of AGORA2 Staphylococcus aureus subsp aureus MRSA252, a genome-scale metabolic model of Staphylococcus aureus subsp aureus MRSA252, version 2.01: 23 reactions and 14 genes.

1. Carbamoyl-Phosphate Synthase (Glutamine-Hydrolysing), EC 6.3.5.5
   2 ATP + L-glutamine + H2O + Bicarbonate -> 2 ADP + Carbamoyl phosphate + L-glutamate + 2 H+ + phosphate  (cytosol)
   Genes: 282458.4.1181_4.peg or 282458.4.1182_1.peg

2. aspartate carbamoyltransferase, EC 2.1.3.2
   L-aspartate + Carbamoyl phosphate -> N-Carbamoyl-L-aspartate + H+ + phosphate  (cytosol)
   Genes: 282458.4.1179_5.peg

3. Dihydroorotase, EC 3.5.2.3
   (S)-dihydroorotate + H2O <-> N-Carbamoyl-L-aspartate + H+  (cytosol)
   Genes: 282458.4.1180_6.peg

4. CTP Synthase (Glutamine), EC 6.3.4.2
   ATP + L-glutamine + H2O + UTP -> ADP + CTP + L-glutamate + 2 H+ + phosphate  (cytosol)
   Genes: 282458.4.2225_19.peg

5. dihydoorotic acid dehydrogenase (quinone8), EC 1.3.5.2
   (S)-dihydroorotate + Ubiquinone-8 -> Orotate + Ubiquinol-8  (cytosol)
   Genes: 282458.4.2701_12.peg

6. Orotidine-5-phosphate pyrophosphate phosphoribosyltransferase, EC 2.4.2.10
   Orotate + 5-Phospho-alpha-D-ribose 1-diphosphate -> Orotidine 5-phosphate + Diphosphate  (cytosol)
   Genes: 282458.4.1184_13.peg

7. Orotidine-5-Phosphate Decarboxylase, EC 4.1.1.23
   H+ + Orotidine 5-phosphate -> CO2 + UMP  (cytosol)
   Genes: 282458.4.1183_14.peg

8. dihydroorotic acid (menaquinone-8), EC 1.3.5.2
   (S)-dihydroorotate + Menaquinone 8 -> Menaquinol 8 + Orotate  (cytosol)
   Genes: 282458.4.2701_12.peg

9. Uridine Kinase (ATP:Uridine), EC 2.7.1.213, 2.7.1.48
   ATP + Uridine -> ADP + H+ + UMP  (cytosol)
   Genes: SAR_RS08645

10. cytidine kinase (dCTP:Cytidine), EC 2.7.1.48
   Cytidine + dCTP -> CMP + dCDP + H+  (cytosol)
   Genes: SAR_RS08645

11. cytidine kinase (dUTP:Cytidine), EC 2.7.1.48
   Cytidine + dUTP -> CMP + dUDP + H+  (cytosol)
   Genes: SAR_RS08645

12. cytidine kinase (dATP:Cytidine), EC 2.7.1.48
   Cytidine + dATP -> CMP + dADP + H+  (cytosol)
   Genes: SAR_RS08645

13. cytidine kinase (dGTP:Cytidine), EC 2.7.1.48
   Cytidine + dGTP -> CMP + dGDP + H+  (cytosol)
   Genes: SAR_RS08645

14. cytidine kinase (dTTP:Cytidine), EC 2.7.1.48
   Cytidine + dTTP -> CMP + dTDP + H+  (cytosol)
   Genes: SAR_RS08645

15. uridine kinase (GTP:Uridine), EC 2.7.1.48
   GTP + Uridine -> GDP + H+ + UMP  (cytosol)
   Genes: SAR_RS08645

16. uridine kinase (ITP:Uridine), EC 2.7.1.48
   ITP(3-) + Uridine -> H+ + IDP(3-) + UMP  (cytosol)
   Genes: SAR_RS08645

17. uridine kinase (UTP:Uridine), EC 2.7.1.48
   Uridine + UTP -> H+ + UDP + UMP  (cytosol)
   Genes: SAR_RS08645

18. uridine kinase (dCTP:Uridine), EC 2.7.1.48
   dCTP + Uridine -> dCDP + H+ + UMP  (cytosol)
   Genes: SAR_RS08645

19. uridine kinase (dUTP:Uridine), EC 2.7.1.48
   dUTP + Uridine -> dUDP + H+ + UMP  (cytosol)
   Genes: SAR_RS08645

20. uridine kinase (dATP:Uridine), EC 2.7.1.48
   dATP + Uridine -> dADP + H+ + UMP  (cytosol)
   Genes: SAR_RS08645

21. uridine kinase (dGTP:Uridine), EC 2.7.1.48
   dGTP + Uridine -> dGDP + H+ + UMP  (cytosol)
   Genes: SAR_RS08645

22. uridine kinase (dTTP:Uridine), EC 2.7.1.48
   dTTP + Uridine -> dTDP + H+ + UMP  (cytosol)
   Genes: SAR_RS08645

23. yUMP synthetase, EC 4.2.1.70
   alpha-D-Ribose 5-phosphate + uracil <-> H2O + Pseudouridine 5-phosphate  (cytosol)
   Genes: (SAR_RS06380 and SAR_RS12040) or (SAR_RS09430 and unknown genes and SAR_RS05990 and unknown gene and SAR_RS08035)

Genes: 282458.4.1179_5.peg, 282458.4.1181_4.peg, 282458.4.1182_1.peg, 282458.4.2225_19.peg, 282458.4.2701_12.peg, 282458.4.1180_6.peg, 282458.4.1183_14.peg, 282458.4.1184_13.peg, SAR_RS08645, SAR_RS06380, SAR_RS12040, SAR_RS09430, SAR_RS05990, SAR_RS08035

Subsystem: Pyrimidine synthesis